Microbial metabolism in diverse environments - Aquimarina sp. AD10
KEGG pathway aqd01120
Organism: Aquimarina sp. AD10 (Prokaryotes > Bacteria > Bacteroidota > Aquimarina)
Projected from a reference pathway through KEGG orthologs, so not all of it need apply to this organism.
Only part of this genome's gene assignments is listed here.
Class: Pathway map

## Dissimilatory nitrate reduction, nitrate => ammonia (module M00530, complete in this genome)
Step 1: Nitrate => Nitrite. Reaction R00798 or R09497 or R03071.
Step 2: Nitrite <=> Ammonia. Ammonia + 3 NAD+ + 2 H2O <=> Nitrite + 3 NADH + 3 H+ (R00787, EC 1.7.1.15). Catalysed by nitrite reductase (NADH) small subunit: nirD (D1816_00165). Alternatively: Ammonia + 2 H2O + 6 Ferricytochrome c <=> Nitrite + 6 Ferrocytochrome c + 6 H+ (R05712, EC 1.7.2.2). Catalysed by cytochrome c nitrite reductase small subunit: nrfH (D1816_22605).

## Reductive citrate cycle (Arnon-Buchanan cycle) (module M00173, partly present)
Step 1: Acetyl-CoA <=> Pyruvate. Reaction R01196 or R10866.
Step 2: Pyruvate <=> Phosphoenolpyruvate. Reaction R00199 or R00206.
Step 3: Phosphoenolpyruvate <=> Oxaloacetate. Reaction R00345.
Alternative to steps 2-3: Pyruvate <=> Oxaloacetate. ATP + Pyruvate + HCO3- <=> ADP + Orthophosphate + Oxaloacetate (R00344, EC 6.4.1.1). Catalysed by pyruvate carboxylase: D1816_23485; pyruvate carboxylase subunit A: accC (D1816_00675).
Step 4: Oxaloacetate <=> (S)-Malate. (S)-Malate + NAD+ <=> Oxaloacetate + NADH + H+ (R00342, EC 1.1.1.37). Catalysed by malate dehydrogenase: mdh (D1816_10435).
Step 5: (S)-Malate <=> Fumarate. (S)-Malate <=> Fumarate + H2O (R01082, EC 4.2.1.2). Catalysed by fumarate hydratase, class II: fumC (D1816_02895).
Step 6: Fumarate <=> Succinate. Quinone + Succinate <=> Hydroquinone + Fumarate (R02164, EC 1.3.5.1). Catalysed by succinate dehydrogenase flavoprotein subunit: D1816_14440; succinate dehydrogenase iron-sulfur subunit: D1816_14435; succinate dehydrogenase cytochrome b subunit: D1816_14445.
Step 7: Succinate <=> Succinyl-CoA. ATP + Succinate + CoA <=> ADP + Orthophosphate + Succinyl-CoA (R00405, EC 6.2.1.5). Catalysed by succinyl-CoA synthetase alpha subunit: D1816_05410; succinyl-CoA synthetase beta subunit: D1816_24615.
Step 8: Succinyl-CoA <=> 2-Oxoglutarate. Reaction R01197.
Step 9: 2-Oxoglutarate <=> Isocitrate. Isocitrate + NADP+ <=> 2-Oxoglutarate + CO2 + NADPH + H+ (R00267, EC 1.1.1.42). Catalysed by isocitrate dehydrogenase: D1816_25055.
Step 10: Isocitrate <=> cis-Aconitate. Isocitrate <=> cis-Aconitate + H2O (R01900, EC 4.2.1.3). Catalysed by aconitate hydratase: D1816_09590; aconitate hydratase 2 / 2-methylisocitrate dehydratase: D1816_09595.
Step 11: cis-Aconitate <=> Citrate. Citrate <=> cis-Aconitate + H2O (R01325, EC 4.2.1.3). Catalysed by aconitate hydratase: D1816_09590; aconitate hydratase 2 / 2-methylisocitrate dehydratase: D1816_09595.
Step 12: Citrate <=> (3S)-Citryl-CoA. Reaction R01322.
Step 13: (3S)-Citryl-CoA <=> Oxaloacetate + Acetyl-CoA. Reaction R00354.

## Galacturonate degradation, bacteria, galacturonate => pyruvate + glyceraldehyde-3P (module M00631, partly present)
Step 1: D-Galacturonate <=> D-Tagaturonate. Reaction R01983.
Step 2: D-Tagaturonate <=> D-Altronate. Reaction R02555.
Step 3: D-Altronate <=> 2-Dehydro-3-deoxy-D-gluconate. D-Altronate <=> 2-Dehydro-3-deoxy-D-gluconate + H2O (R01540, EC 4.2.1.7). Catalysed by altronate hydrolase: D1816_09330.
Step 4: 2-Dehydro-3-deoxy-D-gluconate <=> 2-Dehydro-3-deoxy-6-phospho-D-gluconate. ATP + 2-Dehydro-3-deoxy-D-gluconate <=> ADP + 2-Dehydro-3-deoxy-6-phospho-D-gluconate (R01541, EC 2.7.1.45). Catalysed by 2-dehydro-3-deoxygluconokinase: D1816_00435.
Step 5: 2-Dehydro-3-deoxy-6-phospho-D-gluconate <=> Pyruvate + D-Glyceraldehyde 3-phosphate. 2-Dehydro-3-deoxy-6-phospho-D-gluconate <=> D-Glyceraldehyde 3-phosphate + Pyruvate (R05605, EC 4.1.2.14). Catalysed by 2-dehydro-3-deoxyphosphogluconate aldolase / (4S)-4-hydroxy-2-oxoglutarate aldolase: D1816_00430, D1816_09325, D1816_23595.

## Further reactions
Acetyl-CoA <=> Malonyl-CoA. ATP + Acetyl-CoA + HCO3- <=> ADP + Orthophosphate + Malonyl-CoA (R00742, EC 6.4.1.2). Catalysed by acetyl-CoA carboxylase, biotin carboxylase subunit: accC (D1816_17225); acetyl-CoA carboxylase carboxyl transferase subunit beta: D1816_10995; acetyl-CoA carboxylase biotin carboxyl carrier protein: accB (D1816_17230).
Propanoyl-CoA <=> (S)-Methylmalonyl-CoA. ATP + Propanoyl-CoA + HCO3- <=> ADP + Orthophosphate + (S)-Methylmalonyl-CoA (R01859, EC 6.4.1.3). Catalysed by propionyl-CoA carboxylase beta subunit: D1816_00670.
(S)-Methylmalonyl-CoA <=> (R)-Methylmalonyl-CoA. (R)-Methylmalonyl-CoA <=> (S)-Methylmalonyl-CoA (R02765, EC 5.1.99.1). Catalysed by methylmalonyl-CoA/ethylmalonyl-CoA epimerase: mce (D1816_17330).
(R)-Methylmalonyl-CoA <=> Succinyl-CoA (R00833, EC 5.4.99.2). Catalysed by methylmalonyl-CoA mutase: D1816_08795, D1816_08805.
Acetoacetyl-CoA <=> Acetyl-CoA. 2 Acetyl-CoA <=> CoA + Acetoacetyl-CoA (R00238, EC 2.3.1.9). Catalysed by acetyl-CoA C-acetyltransferase: D1816_05795, D1816_20085.
(2S)-Ethylmalonyl-CoA <=> (2R)-Ethylmalonyl-CoA (R09979, EC 5.1.99.1). Catalysed by methylmalonyl-CoA/ethylmalonyl-CoA epimerase: mce.
Oxaloacetate + Acetyl-CoA <=> Citrate. Citrate + CoA <=> Acetyl-CoA + H2O + Oxaloacetate (R00351, EC 2.3.3.1). Catalysed by citrate synthase: D1816_22315.
Isocitrate <=> Oxalosuccinate. Isocitrate + NADP+ <=> Oxalosuccinate + NADPH + H+ (R01899, EC 1.1.1.42). Catalysed by isocitrate dehydrogenase: D1816_25055.
Oxalosuccinate <=> 2-Oxoglutarate. Oxalosuccinate <=> 2-Oxoglutarate + CO2 (R00268, EC 1.1.1.42). Catalysed by isocitrate dehydrogenase: D1816_25055.
3-Phospho-D-glyceroyl phosphate <=> D-Glyceraldehyde 3-phosphate. D-Glyceraldehyde 3-phosphate + Orthophosphate + NAD+ <=> 3-Phospho-D-glyceroyl phosphate + NADH + H+ (R01061, EC 1.2.1.12). Catalysed by glyceraldehyde 3-phosphate dehydrogenase (phosphorylating): D1816_05855.
D-Fructose 1,6-bisphosphate <=> D-Fructose 6-phosphate. D-Fructose 1,6-bisphosphate + H2O <=> D-Fructose 6-phosphate + Orthophosphate (R00762, EC 3.1.3.11). Catalysed by fructose-1,6-bisphosphatase I: D1816_14265.
D-Erythrose 4-phosphate + D-Fructose 6-phosphate <=> Sedoheptulose 7-phosphate + D-Glyceraldehyde 3-phosphate. Sedoheptulose 7-phosphate + D-Glyceraldehyde 3-phosphate <=> D-Erythrose 4-phosphate + D-Fructose 6-phosphate (R08575, EC 2.2.1.2). Catalysed by transaldolase: fsa (D1816_01315).
D-Ribose 5-phosphate <=> D-Ribulose 5-phosphate (R01056, EC 5.3.1.6). Catalysed by ribose 5-phosphate isomerase B: rpiB (D1816_16480).
L-2-Aminoadipate 6-semialdehyde <=> L-2-Aminoadipate (R13037). Catalysed by L-aminoadipate-semialdehyde dehydrogenase: D1816_15840.
Glycine <=> L-Serine. 5,10-Methylenetetrahydrofolate + Glycine + H2O <=> Tetrahydrofolate + L-Serine (R00945, EC 2.1.2.1). Catalysed by glycine hydroxymethyltransferase: D1816_25385.
L-Serine <=> Hydroxypyruvate. L-Serine + Glyoxylate <=> Hydroxypyruvate + Glycine (R00588, EC 2.6.1.45). Catalysed by alanine-glyoxylate transaminase / serine-glyoxylate transaminase / serine-pyruvate transaminase: D1816_08990.
Phenylacetyl-CoA <=> 2-(1,2-Epoxy-1,2-dihydrophenyl)acetyl-CoA. Phenylacetyl-CoA + Oxygen + NADPH + H+ <=> 2-(1,2-Epoxy-1,2-dihydrophenyl)acetyl-CoA + H2O + NADP+ (R09838, EC 1.14.13.149). Catalysed by ring-1,2-phenylacetyl-CoA epoxidase subunit PaaC: paaI (D1816_21345); ring-1,2-phenylacetyl-CoA epoxidase subunit PaaD: paaJ (D1816_21350); ring-1,2-phenylacetyl-CoA epoxidase subunit PaaE: D1816_16070.
2-(1,2-Epoxy-1,2-dihydrophenyl)acetyl-CoA <=> 2-Oxepin-2(3H)-ylideneacetyl-CoA (R09837, EC 5.3.3.18). Catalysed by 2-(1,2-epoxy-1,2-dihydrophenyl)acetyl-CoA isomerase: D1816_21360.
2-Oxepin-2(3H)-ylideneacetyl-CoA <=> 3-Oxo-5,6-dehydrosuberyl-CoA semialdehyde. 2-Oxepin-2(3H)-ylideneacetyl-CoA + H2O <=> 3-Oxo-5,6-dehydrosuberyl-CoA semialdehyde (R09836, EC 3.3.2.12). Catalysed by oxepin-CoA hydrolase / 3-oxo-5,6-dehydrosuberyl-CoA semialdehyde dehydrogenase: paaZ (D1816_21385).
3-Oxo-5,6-dehydrosuberyl-CoA semialdehyde <=> 3-Oxo-5,6-dehydrosuberyl-CoA. 3-Oxo-5,6-dehydrosuberyl-CoA semialdehyde + NADP+ + H2O <=> 3-Oxo-5,6-dehydrosuberyl-CoA + NADPH + H+ (R09820, EC 1.2.1.91). Catalysed by oxepin-CoA hydrolase / 3-oxo-5,6-dehydrosuberyl-CoA semialdehyde dehydrogenase: paaZ.
3-Oxo-5,6-dehydrosuberyl-CoA <=> 5-Carboxy-2-pentenoyl-CoA. 3-Oxo-5,6-dehydrosuberyl-CoA + CoA <=> 5-Carboxy-2-pentenoyl-CoA + Acetyl-CoA (R09839, EC 2.3.1.223). Catalysed by 2-(1,2-epoxy-1,2-dihydrophenyl)acetyl-CoA isomerase: D1816_21360.
(3S)-3-Hydroxyadipyl-CoA <=> 3-Oxoadipyl-CoA. (3S)-3-Hydroxyadipyl-CoA + NAD+ <=> 3-Oxoadipyl-CoA + NADH + H+ (R06941, EC 1.1.1.157). Catalysed by 3-hydroxybutyryl-CoA dehydrogenase: D1816_21365.
3-Oxoadipyl-CoA <=> Succinyl-CoA. Succinyl-CoA + Acetyl-CoA <=> CoA + 3-Oxoadipyl-CoA (R00829, EC 2.3.1.174). Catalysed by 3-oxoadipyl-CoA thiolase: pcaF (D1816_21380).
Acetate <=> Acetyl-CoA. ATP + Acetate + CoA <=> AMP + Diphosphate + Acetyl-CoA (R00235, EC 6.2.1.1). Catalysed by acetyl-CoA synthetase: acs (D1816_00620).
5,10-Methylenetetrahydrofolate <=> 5-Methyltetrahydrofolate. 5-Methyltetrahydrofolate + NAD+ <=> 5,10-Methylenetetrahydrofolate + NADH + H+ (R07168, EC 1.5.1.54). Catalysed by methylenetetrahydrofolate reductase (NADH): metF (D1816_11770).
(2R)-3-Sulfolactate <=> 3-Sulfopyruvate. (2R)-3-Sulfolactate + NAD+ <=> 3-Sulfopyruvate + NADH + H+ (R07136, EC 1.1.1.37). Catalysed by malate dehydrogenase: mdh.
4-Phospho-L-aspartate <=> L-Aspartate 4-semialdehyde. L-Aspartate 4-semialdehyde + Orthophosphate + NADP+ <=> 4-Phospho-L-aspartate + NADPH + H+ (R02291, EC 1.2.1.11). Catalysed by aspartate-semialdehyde dehydrogenase: D1816_17100.
5-Carboxymethyl-2-hydroxymuconate <=> 5-Carboxy-2-oxohept-3-enedioate (R04379, EC 5.3.3.10). Catalysed by 5-carboxymethyl-2-hydroxymuconate isomerase: D1816_24690.
D-Fructose 6-phosphate <=> D-Fructose 1,6-bisphosphate. ATP + D-Fructose 6-phosphate <=> ADP + D-Fructose 1,6-bisphosphate (R00756, EC 2.7.1.11). Catalysed by 6-phosphofructokinase 1: pfkA (D1816_00140), pfkA (D1816_06700).
Oxaloacetate <=> Phosphoenolpyruvate. ATP + Oxaloacetate <=> ADP + Phosphoenolpyruvate + CO2 (R00341, EC 4.1.1.49). Catalysed by phosphoenolpyruvate carboxykinase (ATP): pckA (D1816_18375).
Sulfate <=> Adenylyl sulfate. ATP + Sulfate <=> Diphosphate + Adenylyl sulfate (R00529, EC 2.7.7.4). Catalysed by sulfate adenylyltransferase subunit 2: cysD (D1816_11840).
(Z)-But-2-ene-1,2,3-tricarboxylate <=> (2S,3R)-3-Hydroxybutane-1,2,3-tricarboxylate. (2S,3R)-3-Hydroxybutane-1,2,3-tricarboxylate <=> (Z)-But-2-ene-1,2,3-tricarboxylate + H2O (R04425, EC 4.2.1.99). Catalysed by aconitate hydratase 2 / 2-methylisocitrate dehydratase: D1816_09595.
Glycolaldehyde <=> Glycolate. Glycolaldehyde + NAD+ + H2O <=> Glycolate + NADH + H+ (R01333, EC 1.2.1.21). Catalysed by lactaldehyde dehydrogenase / glycolaldehyde dehydrogenase: D1816_23660.
Fumarate + Acetoacetate <=> 4-Fumarylacetoacetate. Acetoacetate + Fumarate <=> 4-Fumarylacetoacetate + H2O (R01364, EC 3.7.1.2). Catalysed by fumarylacetoacetase: fahA (D1816_25380).
(S)-Malate <=> Glyoxylate. (S)-Malate + CoA <=> Acetyl-CoA + H2O + Glyoxylate (R00472, EC 2.3.3.9). Catalysed by malate synthase: D1816_20390.
Pyruvate <=> Phosphoenolpyruvate. ATP + Pyruvate <=> ADP + Phosphoenolpyruvate (R00200, EC 2.7.1.40). Catalysed by pyruvate kinase: pyk (D1816_16865).
Pyruvate <=> Acetyl-CoA. Pyruvate + CoA + NAD+ <=> Acetyl-CoA + CO2 + NADH + H+ (R00209, EC 1.2.1.104). Catalysed by pyruvate dehydrogenase E1 component subunit alpha: pdhA (D1816_21815); pyruvate dehydrogenase E1 component subunit beta: D1816_12125; dihydrolipoyl dehydrogenase: lpdA (D1816_04935), lpdA (D1816_25410); pyruvate dehydrogenase E2 component (dihydrolipoyllysine-residue acetyltransferase): D1816_21820.
(S)-3-Hydroxybutanoyl-CoA <=> Acetoacetyl-CoA. (S)-3-Hydroxybutanoyl-CoA + NADP+ <=> Acetoacetyl-CoA + NADPH + H+ (R01976, EC 1.1.1.157). Catalysed by 3-hydroxybutyryl-CoA dehydrogenase: D1816_21365.
2-Oxoglutarate <=> Succinyl-CoA. 2-Oxoglutarate + CoA + NAD+ <=> Succinyl-CoA + CO2 + NADH + H+ (R08549, EC 1.2.1.105). Catalysed by 2-oxoglutarate dehydrogenase E1 component: D1816_13530; dihydrolipoyl dehydrogenase: lpdA; 2-oxoglutarate dehydrogenase E2 component (dihydrolipoamide succinyltransferase): D1816_13525, D1816_21400, D1816_24195.
L-Glutamyl-tRNA(Glu) <=> (S)-4-Amino-5-oxopentanoate. L-Glutamyl-tRNA(Glu) + NADPH + H+ <=> (S)-4-Amino-5-oxopentanoate + tRNA(Glu) + NADP+ (R04109, EC 1.2.1.70). Catalysed by glutamyl-tRNA reductase: hemA (D1816_15375).
(S)-4-Amino-5-oxopentanoate <=> 5-Aminolevulinate. 5-Aminolevulinate <=> (S)-4-Amino-5-oxopentanoate (R02272, EC 5.4.3.8). Catalysed by glutamate-1-semialdehyde 2,1-aminomutase: hemL (D1816_21575).
Hydroxymethylbilane <=> Uroporphyrinogen III. Hydroxymethylbilane <=> Uroporphyrinogen III + H2O (R03165, EC 4.2.1.75). Catalysed by uroporphyrinogen-III synthase: D1816_15365.
Uroporphyrinogen III <=> Precorrin 2. 2 S-Adenosyl-L-methionine + Uroporphyrinogen III <=> 2 S-Adenosyl-L-homocysteine + Precorrin 2 (R03194, EC 2.1.1.107). Catalysed by uroporphyrin-III C-methyltransferase: cobA (D1816_11825), cobA (D1816_22755).
Isocitrate <=> Glyoxylate. Isocitrate <=> Succinate + Glyoxylate (R00479, EC 4.1.3.1). Catalysed by isocitrate/methylisocitrate lyase: D1816_20785.
3-Phospho-D-glycerate <=> 3-Phosphonooxypyruvate. 3-Phospho-D-glycerate + NAD+ <=> 3-Phosphonooxypyruvate + NADH + H+ (R01513, EC 1.1.1.95). Catalysed by D-3-phosphoglycerate dehydrogenase / 2-oxoglutarate reductase: D1816_03315.
L-Serine <=> 5,10-Methylenetetrahydromethanopterin. L-Serine + 5,6,7,8-Tetrahydromethanopterin <=> 5,10-Methylenetetrahydromethanopterin + Glycine + H2O (R09099, EC 2.1.2.1). Catalysed by glycine hydroxymethyltransferase: D1816_25385.
2-Phospho-D-glycerate <=> 3-Phospho-D-glycerate (R01518, EC 5.4.2.11, 5.4.2.12). Catalysed by 2,3-bisphosphoglycerate-dependent phosphoglycerate mutase: D1816_25345; 2,3-bisphosphoglycerate-independent phosphoglycerate mutase: D1816_10795.
Ammonia <=> L-Glutamine. ATP + L-Glutamate + Ammonia <=> ADP + Orthophosphate + L-Glutamine (R00253, EC 6.3.1.2). Catalysed by glutamine synthetase: D1816_23075, D1816_23080.
3'-Phosphoadenylyl sulfate <=> Adenylyl sulfate. 3'-Phosphoadenylyl sulfate + H2O <=> Adenylyl sulfate + Orthophosphate (R00508, EC 3.1.3.7). Catalysed by bifunctional oligoribonuclease and PAP phosphatase NrnA: D1816_08945.
O-Succinyl-L-homoserine + Hydrogen sulfide <=> L-Homocysteine + Succinate (R01288, EC 2.5.1.-). Catalysed by O-succinylhomoserine sulfhydrylase: D1816_11860.
alpha-D-Glucose <=> beta-D-Glucose (R01602, EC 5.1.3.3). Catalysed by aldose 1-epimerase: D1816_23650.
D-Glucono-1,5-lactone <=> D-Gluconic acid. D-Glucono-1,5-lactone + H2O <=> D-Gluconic acid (R01519, EC 3.1.1.17). Catalysed by gluconolactonase: D1816_01495.
(S)-Lactaldehyde <=> (S)-Lactate. (S)-Lactaldehyde + NAD+ + H2O <=> (S)-Lactate + NADH + H+ (R01446, EC 1.2.1.22). Catalysed by lactaldehyde dehydrogenase / glycolaldehyde dehydrogenase: D1816_23660.
epsilon-Caprolactone <=> 6-Hydroxyhexanoic acid. epsilon-Caprolactone + H2O <=> 6-Hydroxyhexanoic acid (R03751, EC 3.1.1.17). Catalysed by gluconolactonase: D1816_01495.
LL-2,6-Diaminoheptanedioate <=> meso-2,6-Diaminoheptanedioate (R02735, EC 5.1.1.7). Catalysed by diaminopimelate epimerase: D1816_25085.
meso-2,6-Diaminoheptanedioate <=> L-Lysine. meso-2,6-Diaminoheptanedioate <=> L-Lysine + CO2 (R00451, EC 4.1.1.20). Catalysed by diaminopimelate decarboxylase: lysA (D1816_24605).
D-Allose 6-phosphate <=> D-Allulose 6-phosphate (R09030, EC 5.3.1.6). Catalysed by ribose 5-phosphate isomerase B: rpiB.
O-Phospho-L-serine <=> 3-Phosphonooxypyruvate. O-Phospho-L-serine + 2-Oxoglutarate <=> 3-Phosphonooxypyruvate + L-Glutamate (R04173, EC 2.6.1.52). Catalysed by phosphoserine aminotransferase: D1816_03320.
2,3,4,5-Tetrahydrodipicolinate <=> (2S,4S)-4-Hydroxy-2,3,4,5-tetrahydrodipicolinate. 2,3,4,5-Tetrahydrodipicolinate + NAD+ + H2O <=> (2S,4S)-4-Hydroxy-2,3,4,5-tetrahydrodipicolinate + NADH + H+ (R04198, EC 1.17.1.8). Catalysed by 4-hydroxy-tetrahydrodipicolinate reductase: dapB (D1816_08830).
2,3,4,5-Tetrahydrodipicolinate <=> (2S,4S)-4-Hydroxy-2,3,4,5-tetrahydrodipicolinate. 2,3,4,5-Tetrahydrodipicolinate + NADP+ + H2O <=> (2S,4S)-4-Hydroxy-2,3,4,5-tetrahydrodipicolinate + NADPH + H+ (R04199, EC 1.17.1.8). Catalysed by 4-hydroxy-tetrahydrodipicolinate reductase: dapB.
1,2-Dichloroethane <=> 2-Chloroethanol. 1,2-Dichloroethane + H2O <=> 2-Chloroethanol + Hydrochloric acid (R05284, EC 3.8.1.5). Catalysed by haloalkane dehalogenase: D1816_20130.
trans-1,3-Dichloropropene <=> trans-3-Chloro-2-propene-1-ol. trans-1,3-Dichloropropene + H2O <=> trans-3-Chloro-2-propene-1-ol + Hydrochloric acid (R05367, EC 3.8.1.5). Catalysed by haloalkane dehalogenase: D1816_20130.
cis-1,3-Dichloropropene <=> cis-3-Chloro-2-propene-1-ol. cis-1,3-Dichloropropene + H2O <=> cis-3-Chloro-2-propene-1-ol + Hydrochloric acid (R05368, EC 3.8.1.5). Catalysed by haloalkane dehalogenase: D1816_20130.
1,3,4,6-Tetrachloro-1,4-cyclohexadiene <=> 2,4,5-Trichloro-2,5-cyclohexadiene-1-ol. 1,3,4,6-Tetrachloro-1,4-cyclohexadiene + H2O <=> 2,4,5-Trichloro-2,5-cyclohexadiene-1-ol + Hydrochloric acid (R05369, EC 3.8.1.5). Catalysed by haloalkane dehalogenase: D1816_20130.
2,4,5-Trichloro-2,5-cyclohexadiene-1-ol <=> 2,5-Dichloro-2,5-cyclohexadiene-1,4-diol. 2,4,5-Trichloro-2,5-cyclohexadiene-1-ol + H2O <=> 2,5-Dichloro-2,5-cyclohexadiene-1,4-diol + Hydrochloric acid (R05370, EC 3.8.1.5). Catalysed by haloalkane dehalogenase: D1816_20130.
beta-1,2,3,4,5,6-Hexachlorocyclohexane <=> beta-2,3,4,5,6-Pentachlorocyclohexanol. beta-1,2,3,4,5,6-Hexachlorocyclohexane + H2O <=> beta-2,3,4,5,6-Pentachlorocyclohexanol + Hydrochloric acid (R07669, EC 3.8.1.5). Catalysed by haloalkane dehalogenase: D1816_20130.
beta-2,3,4,5,6-Pentachlorocyclohexanol <=> beta-2,3,5,6-Tetrachloro-1,4-cyclohexanediol. beta-2,3,4,5,6-Pentachlorocyclohexanol + H2O <=> beta-2,3,5,6-Tetrachloro-1,4-cyclohexanediol + Hydrochloric acid (R07670, EC 3.8.1.5). Catalysed by haloalkane dehalogenase: D1816_20130.

## Modules complete in this genome
Pentose phosphate pathway, non-oxidative phase, fructose-6P => ribose-5P (M00007)
Dissimilatory nitrate reduction, nitrate => ammonia (M00530)
